One subsystem of Path2Models BMID000000141536, a genome-scale metabolic model of Thermoanaerobacter mathranii (strain DSM 11426 / CIP 108742 / A3): 11 reactions and 8 genes.
The model assigns no subsystems; reactions are grouped by the KEGG pathway of their KEGG reaction, so a group may be only a fragment of its pathway. Arrows are two-way because the pipeline did not curate directions.

- H2O + L-isoleucine zwitterion + dioxygen <-> NH4(+) + hydrogen peroxide + (S)-3-methyl-2-oxovalerate in the intracellular. L-Isoleucine:oxygen oxidoreductase (deaminating) (EC 1.4.3.2), encoded by Tmath_0914.
- 2-oxoglutarate + L-isoleucine zwitterion <-> (S)-3-methyl-2-oxovalerate + L-glutamate in the intracellular. L-Isoleucine:2-oxoglutarate aminotransferase (EC 2.6.1.42, 2.6.1.67), encoded by Tmath_0914 or Tmath_1879.
- 2 H(+) + (S)-3-methyl-2-oxovalerate + Thiamine diphosphate <-> CO(2) + 2-Methyl-1-hydroxybutyl-TPP in the intracellular. R07603 (EC 1.2.4.4), encoded by Tmath_0337 or Tmath_1495.
- H(+) + [Dihydrolipoyllysine-residue (2-methylpropanoyl)transferase] S-(2-methylbutanoyl)dihydrolipoyllysine + Thiamine diphosphate <-> 2-Methyl-1-hydroxybutyl-TPP + Enzyme N6-(lipoyl)lysine in the intracellular. R07604 (EC 1.2.4.4), encoded by Tmath_0337 or Tmath_1495.
- H(+) + NADH(2-) + Enzyme N6-(lipoyl)lysine <-> dihydrolipoylprotein + NAD(+) in the intracellular. enzyme N6-(dihydrolipoyl)lysine:NAD+ oxidoreductase (EC 1.8.1.4), encoded by Tmath_0337 or Tmath_1495 or Tmath_1873 or Tmath_1874 or Tmath_1875 or Tmath_1876.
- dihydrolipoylprotein + 2-methylbutanoyl-CoA <-> CoA + [Dihydrolipoyllysine-residue (2-methylpropanoyl)transferase] S-(2-methylbutanoyl)dihydrolipoyllysine in the intracellular. (S)-2-methylbutanoyl-CoA:enzyme N6-(dihydrolipoyl)lysine S-(2-methylbutanoyl)transferase (EC 2.3.1.168), encoded by Tmath_0337 or Tmath_1495.
- H2O + (3R)-beta-leucine zwitterion + NAD(+) <-> H(+) + NADH(2-) + NH4(+) + 3-oxo-4-methylpentanoate in the intracellular. (3R)-beta-leucine:NAD+ oxidoreductase(deaminating) (EC 1.4.1.9), encoded by Tmath_1879.
- H(+) + NADH(2-) + NH4(+) + 4-methyl-2-oxopentanoate <-> L-leucine zwitterion + H2O + NAD(+) in the intracellular. L-leucine:NAD+ oxidoreductase (deaminating) (EC 1.4.1.9), encoded by Tmath_1879 or Tmath_0914.
- 4-methyl-2-oxopentanoate + L-glutamate <-> L-leucine zwitterion + 2-oxoglutarate in the intracellular. L-Leucine:2-oxoglutarate aminotransferase (EC 2.6.1.42, 2.6.1.6, 2.6.1.67), encoded by Tmath_0914 or Tmath_1879.
- 3-methyl-2-oxobutanoate + L-glutamate <-> L-valine zwitterion + 2-oxoglutarate in the intracellular. L-Valine:2-oxoglutarate aminotransferase (EC 2.6.1.42, 2.6.1.6), encoded by Tmath_0914 or Tmath_1879.
- H(+) + NADH(2-) + NH4(+) + 3-methyl-2-oxobutanoate <-> L-valine zwitterion + H2O + NAD(+) in the intracellular. L-Valine:NAD+ oxidoreductase(deaminating) (EC 1.4.1.23, 1.4.1.9), encoded by Tmath_1879 or Tmath_0914.

Subsystem: Valine, leucine and isoleucine degradation